# Fatty acid metabolism - Streptomyces phaeoluteigriseus
KEGG pathway sphw01212
Organism: Streptomyces phaeoluteigriseus (Prokaryotes > Bacteria > Actinomycetota > Streptomyces)
The steps and any description are KEGG's general ones. This genome's genes are matched to them by orthology.
Class: Pathway map

beta-Oxidation (module M00087, complete in this genome)
1. Palmitoyl-CoA => trans-Hexadec-2-enoyl-CoA. Palmitoyl-CoA + FAD <=> trans-Hexadec-2-enoyl-CoA + FADH2 (R01279, EC 1.3.8.7, 1.3.8.8). Catalysed by acyl-CoA dehydrogenase: NFX46_09450, NFX46_19070, NFX46_29000; long-chain-acyl-CoA dehydrogenase: NFX46_16990, NFX46_34810.
2. trans-Hexadec-2-enoyl-CoA <=> (S)-3-Hydroxyhexadecanoyl-CoA. (S)-3-Hydroxyhexadecanoyl-CoA <=> trans-Hexadec-2-enoyl-CoA + H2O (R04738, EC 4.2.1.17). Catalysed by enoyl-CoA hydratase: NFX46_07180; 3-hydroxyacyl-CoA dehydrogenase / enoyl-CoA hydratase / 3-hydroxybutyryl-CoA epimerase: NFX46_12535, NFX46_17000.
3. (S)-3-Hydroxyhexadecanoyl-CoA <=> 3-Oxopalmitoyl-CoA. (S)-3-Hydroxyhexadecanoyl-CoA + NAD+ <=> 3-Oxopalmitoyl-CoA + NADH + H+ (R04737, EC 1.1.1.35). Catalysed by 3-hydroxyacyl-CoA dehydrogenase / enoyl-CoA hydratase / 3-hydroxybutyryl-CoA epimerase: NFX46_12535, NFX46_17000.
4. 3-Oxopalmitoyl-CoA <=> Tetradecanoyl-CoA + Acetyl-CoA. Tetradecanoyl-CoA + Acetyl-CoA <=> CoA + 3-Oxopalmitoyl-CoA (R03991, EC 2.3.1.16). Catalysed by acetyl-CoA acyltransferase: NFX46_09605, NFX46_27025.
5. Tetradecanoyl-CoA => trans-Tetradec-2-enoyl-CoA. Tetradecanoyl-CoA + FAD <=> trans-Tetradec-2-enoyl-CoA + FADH2 (R03990, EC 1.3.8.7, 1.3.8.8). Catalysed by acyl-CoA dehydrogenase: NFX46_09450, NFX46_19070, NFX46_29000; long-chain-acyl-CoA dehydrogenase: NFX46_16990, NFX46_34810.
6. trans-Tetradec-2-enoyl-CoA <=> (S)-3-Hydroxytetradecanoyl-CoA. (S)-3-Hydroxytetradecanoyl-CoA <=> trans-Tetradec-2-enoyl-CoA + H2O (R04740, EC 4.2.1.17). Catalysed by enoyl-CoA hydratase: NFX46_07180; 3-hydroxyacyl-CoA dehydrogenase / enoyl-CoA hydratase / 3-hydroxybutyryl-CoA epimerase: NFX46_12535, NFX46_17000.
7. (S)-3-Hydroxytetradecanoyl-CoA <=> 3-Oxotetradecanoyl-CoA. (S)-3-Hydroxytetradecanoyl-CoA + NAD+ <=> 3-Oxotetradecanoyl-CoA + NADH (R04739, EC 1.1.1.35). Catalysed by 3-hydroxyacyl-CoA dehydrogenase / enoyl-CoA hydratase / 3-hydroxybutyryl-CoA epimerase: NFX46_12535, NFX46_17000.
8. 3-Oxotetradecanoyl-CoA <=> Lauroyl-CoA + Acetyl-CoA. Lauroyl-CoA + Acetyl-CoA <=> CoA + 3-Oxotetradecanoyl-CoA (R03858, EC 2.3.1.16). Catalysed by acetyl-CoA acyltransferase: NFX46_09605, NFX46_27025.
9. Lauroyl-CoA => 2-trans-Dodecenoyl-CoA. Lauroyl-CoA + FAD <=> 2-trans-Dodecenoyl-CoA + FADH2 (R03857, EC 1.3.8.7, 1.3.8.8). Catalysed by acyl-CoA dehydrogenase: NFX46_09450, NFX46_19070, NFX46_29000; long-chain-acyl-CoA dehydrogenase: NFX46_16990, NFX46_34810.
10. 2-trans-Dodecenoyl-CoA <=> (S)-3-Hydroxydodecanoyl-CoA. (S)-3-Hydroxydodecanoyl-CoA <=> 2-trans-Dodecenoyl-CoA + H2O (R04170, EC 4.2.1.17). Catalysed by enoyl-CoA hydratase: NFX46_07180; 3-hydroxyacyl-CoA dehydrogenase / enoyl-CoA hydratase / 3-hydroxybutyryl-CoA epimerase: NFX46_12535, NFX46_17000.
11. (S)-3-Hydroxydodecanoyl-CoA <=> 3-Oxododecanoyl-CoA. (S)-3-Hydroxydodecanoyl-CoA + NAD+ <=> 3-Oxododecanoyl-CoA + NADH + H+ (R04741, EC 1.1.1.35). Catalysed by 3-hydroxyacyl-CoA dehydrogenase / enoyl-CoA hydratase / 3-hydroxybutyryl-CoA epimerase: NFX46_12535, NFX46_17000.
12. 3-Oxododecanoyl-CoA <=> Decanoyl-CoA + Acetyl-CoA. Decanoyl-CoA + Acetyl-CoA <=> CoA + 3-Oxododecanoyl-CoA (R04742, EC 2.3.1.16). Catalysed by acetyl-CoA acyltransferase: NFX46_09605, NFX46_27025.
13. Decanoyl-CoA => trans-Dec-2-enoyl-CoA. Decanoyl-CoA + FAD <=> trans-Dec-2-enoyl-CoA + FADH2 (R04754, EC 1.3.8.7, 1.3.8.8). Catalysed by acyl-CoA dehydrogenase: NFX46_09450, NFX46_19070, NFX46_29000; long-chain-acyl-CoA dehydrogenase: NFX46_16990, NFX46_34810.
14. trans-Dec-2-enoyl-CoA <=> (S)-Hydroxydecanoyl-CoA. (S)-Hydroxydecanoyl-CoA <=> trans-Dec-2-enoyl-CoA + H2O (R04744, EC 4.2.1.17). Catalysed by enoyl-CoA hydratase: NFX46_07180; 3-hydroxyacyl-CoA dehydrogenase / enoyl-CoA hydratase / 3-hydroxybutyryl-CoA epimerase: NFX46_12535, NFX46_17000.
15. (S)-Hydroxydecanoyl-CoA <=> 3-Oxodecanoyl-CoA. Reaction R04743. No gene is listed for this step.
16. 3-Oxodecanoyl-CoA <=> Octanoyl-CoA + Acetyl-CoA. Octanoyl-CoA + Acetyl-CoA <=> CoA + 3-Oxodecanoyl-CoA (R03778, EC 2.3.1.16). Catalysed by acetyl-CoA acyltransferase: NFX46_09605, NFX46_27025.
17. Octanoyl-CoA => trans-Oct-2-enoyl-CoA. Octanoyl-CoA + FAD <=> trans-Oct-2-enoyl-CoA + FADH2 (R03777, EC 1.3.8.7, 1.3.8.8). Catalysed by acyl-CoA dehydrogenase: NFX46_09450, NFX46_19070, NFX46_29000; long-chain-acyl-CoA dehydrogenase: NFX46_16990, NFX46_34810.
18. trans-Oct-2-enoyl-CoA <=> (S)-3-Hydroxyoctanoyl-CoA. (S)-3-Hydroxyoctanoyl-CoA <=> trans-Oct-2-enoyl-CoA + H2O (R04746, EC 4.2.1.17). Catalysed by enoyl-CoA hydratase: NFX46_07180; 3-hydroxyacyl-CoA dehydrogenase / enoyl-CoA hydratase / 3-hydroxybutyryl-CoA epimerase: NFX46_12535, NFX46_17000.
19. (S)-3-Hydroxyoctanoyl-CoA <=> 3-Oxooctanoyl-CoA. (S)-3-Hydroxyoctanoyl-CoA + NAD+ <=> 3-Oxooctanoyl-CoA + NADH + H+ (R04745, EC 1.1.1.35). Catalysed by 3-hydroxyacyl-CoA dehydrogenase / enoyl-CoA hydratase / 3-hydroxybutyryl-CoA epimerase: NFX46_12535, NFX46_17000.
20. 3-Oxooctanoyl-CoA <=> Hexanoyl-CoA + Acetyl-CoA. Hexanoyl-CoA + Acetyl-CoA <=> CoA + 3-Oxooctanoyl-CoA (R04747, EC 2.3.1.16). Catalysed by acetyl-CoA acyltransferase: NFX46_09605, NFX46_27025.
21. Hexanoyl-CoA => trans-Hex-2-enoyl-CoA. Hexanoyl-CoA + FAD <=> trans-Hex-2-enoyl-CoA + FADH2 (R04751, EC 1.3.8.7, 1.3.8.8). Catalysed by acyl-CoA dehydrogenase: NFX46_09450, NFX46_19070, NFX46_29000; long-chain-acyl-CoA dehydrogenase: NFX46_16990, NFX46_34810.
22. trans-Hex-2-enoyl-CoA <=> (S)-Hydroxyhexanoyl-CoA. (S)-Hydroxyhexanoyl-CoA <=> trans-Hex-2-enoyl-CoA + H2O (R04749, EC 4.2.1.17). Catalysed by enoyl-CoA hydratase: NFX46_07180; 3-hydroxyacyl-CoA dehydrogenase / enoyl-CoA hydratase / 3-hydroxybutyryl-CoA epimerase: NFX46_12535, NFX46_17000.
23. (S)-Hydroxyhexanoyl-CoA <=> 3-Oxohexanoyl-CoA. (S)-Hydroxyhexanoyl-CoA + NAD+ <=> 3-Oxohexanoyl-CoA + NADH + H+ (R04748, EC 1.1.1.35). Catalysed by 3-hydroxyacyl-CoA dehydrogenase / enoyl-CoA hydratase / 3-hydroxybutyryl-CoA epimerase: NFX46_12535, NFX46_17000.
24. 3-Oxohexanoyl-CoA <=> Butanoyl-CoA + Acetyl-CoA. Acetyl-CoA + Butanoyl-CoA <=> CoA + 3-Oxohexanoyl-CoA (R01177, EC 2.3.1.16, 2.3.1.9). Catalysed by acetyl-CoA C-acetyltransferase: NFX46_06845, NFX46_12530, NFX46_16995, NFX46_17985, NFX46_24125, NFX46_30880, NFX46_32460, NFX46_36270; acetyl-CoA acyltransferase: NFX46_09605, NFX46_27025.
25. Butanoyl-CoA <=> Crotonoyl-CoA. Butanoyl-CoA + FAD <=> FADH2 + Crotonoyl-CoA (R01175, EC 1.3.8.7). Catalysed by acyl-CoA dehydrogenase: NFX46_09450, NFX46_19070, NFX46_29000.
26. Crotonoyl-CoA <=> (S)-3-Hydroxybutanoyl-CoA. (S)-3-Hydroxybutanoyl-CoA <=> Crotonoyl-CoA + H2O (R03026, EC 4.2.1.17). Catalysed by enoyl-CoA hydratase: NFX46_07180; 3-hydroxyacyl-CoA dehydrogenase / enoyl-CoA hydratase / 3-hydroxybutyryl-CoA epimerase: NFX46_12535, NFX46_17000.
27. (S)-3-Hydroxybutanoyl-CoA <=> Acetoacetyl-CoA. (S)-3-Hydroxybutanoyl-CoA + NAD+ <=> Acetoacetyl-CoA + NADH + H+ (R01975, EC 1.1.1.35). Catalysed by 3-hydroxyacyl-CoA dehydrogenase / enoyl-CoA hydratase / 3-hydroxybutyryl-CoA epimerase: NFX46_12535, NFX46_17000.
28. Acetoacetyl-CoA <=> Acetyl-CoA. 2 Acetyl-CoA <=> CoA + Acetoacetyl-CoA (R00238, EC 2.3.1.16, 2.3.1.9). Catalysed by acetyl-CoA C-acetyltransferase: NFX46_06845, NFX46_12530, NFX46_16995, NFX46_17985, NFX46_24125, NFX46_30880, NFX46_32460, NFX46_36270; acetyl-CoA acyltransferase: NFX46_09605, NFX46_27025.

Fatty acid biosynthesis, initiation (module M00082, partly present)
1. Acetyl-CoA => Malonyl-CoA. ATP + Acetyl-CoA + HCO3- <=> ADP + Orthophosphate + Malonyl-CoA (R00742, EC 6.4.1.2). Catalysed by acetyl-CoA/propionyl-CoA/long-chain acyl-CoA carboxylase, biotin carboxylase, biotin carboxyl carrier protein: NFX46_04845, NFX46_12115.
2. Malonyl-CoA => Malonyl-[acyl-carrier protein]. Malonyl-CoA + Acyl-carrier protein <=> CoA + Malonyl-[acyl-carrier protein] (R01626, EC 2.3.1.39). Catalysed by [acyl-carrier-protein] S-malonyltransferase: fabD (NFX46_12130), NFX46_32725.
3. From the substrate of step 1: Acetyl-CoA => Acetyl-[acyl-carrier protein]. Reaction R01624. No gene is listed for this step.
4. Acetyl-[acyl-carrier protein] + Malonyl-[acyl-carrier protein] => Acetoacetyl-[acp]. Acetyl-[acyl-carrier protein] + Malonyl-[acyl-carrier protein] <=> Acetoacetyl-[acp] + CO2 + Acyl-carrier protein (R04355, EC 2.3.1.179). Catalysed by 3-oxoacyl-[acyl-carrier-protein] synthase II: fabF (NFX46_32740), NFX46_36805.
Alternative to steps 3-4: Acetyl-CoA + Malonyl-[acyl-carrier protein] => Acetoacetyl-[acp]. Acetyl-CoA + Malonyl-[acyl-carrier protein] <=> Acetoacetyl-[acp] + CoA + CO2 (R10707, EC 2.3.1.180). Catalysed by 3-oxoacyl-[acyl-carrier-protein] synthase III: NFX46_11510, NFX46_23715, NFX46_32730.

Further reactions
Acetoacetyl-[acp] => (3R)-3-Hydroxybutanoyl-[acyl-carrier protein]. (3R)-3-Hydroxybutanoyl-[acyl-carrier protein] + NADP+ <=> Acetoacetyl-[acp] + NADPH + H+ (R04533, EC 1.1.1.100). Catalysed by 3-oxoacyl-[acyl-carrier protein] reductase: NFX46_08640, NFX46_10670, NFX46_25015, fabG (NFX46_27120), fabG (NFX46_29700), NFX46_29780, NFX46_30890, fabG (NFX46_36795).
Butyryl-[acp] + Malonyl-[acyl-carrier protein] => 3-Oxohexanoyl-[acp]. Butyryl-[acp] + Malonyl-[acyl-carrier protein] <=> 3-Oxohexanoyl-[acp] + CO2 + Acyl-carrier protein (R04952, EC 2.3.1.179). Catalysed by 3-oxoacyl-[acyl-carrier-protein] synthase II: fabF, NFX46_36805.
3-Oxohexanoyl-[acp] => (3R)-3-Hydroxyhexanoyl-[acyl-carrier protein]. (3R)-3-Hydroxyhexanoyl-[acyl-carrier protein] + NADP+ <=> 3-Oxohexanoyl-[acp] + NADPH + H+ (R04953, EC 1.1.1.100). Catalysed by 3-oxoacyl-[acyl-carrier protein] reductase: NFX46_08640, NFX46_10670, NFX46_25015, fabG, NFX46_29780, NFX46_30890.
Hexanoyl-[acp] + Malonyl-[acyl-carrier protein] => 3-Oxooctanoyl-[acp]. Hexanoyl-[acp] + Malonyl-[acyl-carrier protein] <=> 3-Oxooctanoyl-[acp] + CO2 + Acyl-carrier protein (R04957, EC 2.3.1.179). Catalysed by 3-oxoacyl-[acyl-carrier-protein] synthase II: fabF, NFX46_36805.
3-Oxooctanoyl-[acp] => (3R)-3-Hydroxyoctanoyl-[acyl-carrier protein]. (3R)-3-Hydroxyoctanoyl-[acyl-carrier protein] + NADP+ <=> 3-Oxooctanoyl-[acp] + NADPH + H+ (R04536, EC 1.1.1.100). Catalysed by 3-oxoacyl-[acyl-carrier protein] reductase: NFX46_08640, NFX46_10670, NFX46_25015, fabG, NFX46_29780, NFX46_30890.
Octanoyl-[acp] + Malonyl-[acyl-carrier protein] => 3-Oxodecanoyl-[acp]. Octanoyl-[acp] + Malonyl-[acyl-carrier protein] <=> 3-Oxodecanoyl-[acp] + CO2 + Acyl-carrier protein (R04960, EC 2.3.1.179). Catalysed by 3-oxoacyl-[acyl-carrier-protein] synthase II: fabF, NFX46_36805.
3-Oxodecanoyl-[acp] => (3R)-3-Hydroxydecanoyl-[acyl-carrier protein]. (3R)-3-Hydroxydecanoyl-[acyl-carrier protein] + NADP+ <=> 3-Oxodecanoyl-[acp] + NADPH (R04534, EC 1.1.1.100). Catalysed by 3-oxoacyl-[acyl-carrier protein] reductase: NFX46_08640, NFX46_10670, NFX46_25015, fabG, NFX46_29780, NFX46_30890.
Decanoyl-[acp] + Malonyl-[acyl-carrier protein] => 3-Oxododecanoyl-[acp]. Decanoyl-[acp] + Malonyl-[acyl-carrier protein] <=> 3-Oxododecanoyl-[acp] + CO2 + Acyl-carrier protein (R04963, EC 2.3.1.179). Catalysed by 3-oxoacyl-[acyl-carrier-protein] synthase II: fabF, NFX46_36805.
3-Oxododecanoyl-[acp] => (3R)-3-Hydroxydodecanoyl-[acyl-carrier protein]. (3R)-3-Hydroxydodecanoyl-[acyl-carrier protein] + NADP+ <=> 3-Oxododecanoyl-[acp] + NADPH + H+ (R04964, EC 1.1.1.100). Catalysed by 3-oxoacyl-[acyl-carrier protein] reductase: NFX46_08640, NFX46_10670, NFX46_25015, fabG, NFX46_29780, NFX46_30890.
Dodecanoyl-[acyl-carrier protein] + Malonyl-[acyl-carrier protein] => 3-Oxotetradecanoyl-[acp]. Dodecanoyl-[acyl-carrier protein] + Malonyl-[acyl-carrier protein] <=> 3-Oxotetradecanoyl-[acp] + CO2 + Acyl-carrier protein (R04726, EC 2.3.1.179). Catalysed by 3-oxoacyl-[acyl-carrier-protein] synthase II: fabF, NFX46_36805.
3-Oxotetradecanoyl-[acp] => (3R)-3-Hydroxytetradecanoyl-[acyl-carrier protein]. (3R)-3-Hydroxytetradecanoyl-[acyl-carrier protein] + NADP+ <=> 3-Oxotetradecanoyl-[acp] + NADPH + H+ (R04566, EC 1.1.1.100). Catalysed by 3-oxoacyl-[acyl-carrier protein] reductase: NFX46_08640, NFX46_10670, NFX46_25015, fabG, NFX46_29780, NFX46_30890.
Tetradecanoyl-[acp] + Malonyl-[acyl-carrier protein] => 3-Oxohexadecanoyl-[acp]. Tetradecanoyl-[acp] + Malonyl-[acyl-carrier protein] <=> 3-Oxohexadecanoyl-[acp] + CO2 + Acyl-carrier protein (R04968, EC 2.3.1.179). Catalysed by 3-oxoacyl-[acyl-carrier-protein] synthase II: fabF, NFX46_36805.
3-Oxohexadecanoyl-[acp] => (3R)-3-Hydroxypalmitoyl-[acyl-carrier protein]. (3R)-3-Hydroxypalmitoyl-[acyl-carrier protein] + NADP+ <=> 3-Oxohexadecanoyl-[acp] + NADPH + H+ (R04543, EC 1.1.1.100). Catalysed by 3-oxoacyl-[acyl-carrier protein] reductase: NFX46_08640, NFX46_10670, NFX46_25015, fabG, NFX46_29780, NFX46_30890.
Hexadecanoic acid => Palmitoyl-CoA. ATP + Hexadecanoic acid + CoA <=> AMP + Palmitoyl-CoA + Diphosphate (R01280, EC 6.2.1.3). Catalysed by long-chain-fatty-acid---CoA ligase: NFX46_03060, NFX46_11465, NFX46_15365, NFX46_24170, NFX46_29010, NFX46_31450, NFX46_33675.
Hexadecanoyl-[acp] => 3-Oxostearoyl-[acp]. Hexadecanoyl-[acp] + Malonyl-[acyl-carrier protein] <=> 3-Oxostearoyl-[acp] + Acyl-carrier protein + CO2 (R07762, EC 2.3.1.179). Catalysed by 3-oxoacyl-[acyl-carrier-protein] synthase II: fabF, NFX46_36805.
3-Oxostearoyl-[acp] => (3R)-3-Hydroxyoctadecanoyl-[acyl-carrier protein]. 3-Oxostearoyl-[acp] + NADPH + H+ <=> (3R)-3-Hydroxyoctadecanoyl-[acyl-carrier protein] + NADP+ (R07763, EC 1.1.1.100). Catalysed by 3-oxoacyl-[acyl-carrier protein] reductase: NFX46_08640, NFX46_10670, NFX46_25015, fabG, NFX46_29780, NFX46_30890.
Links Octadecanoyl-[acyl-carrier protein] and Oleoyl-[acyl-carrier protein]. Octadecanoyl-[acyl-carrier protein] + 2 Reduced ferredoxin + Oxygen + 2 H+ <=> Oleoyl-[acyl-carrier protein] + 2 Oxidized ferredoxin + 2 H2O (R03370, EC 1.14.19.2). Catalysed by acyl-[acyl-carrier protein] desaturase: NFX46_12465.
Links Stearoyl-CoA and Oleoyl-CoA. Stearoyl-CoA + 2 Ferrocytochrome b5 + Oxygen + 2 H+ <=> Oleoyl-CoA + 2 Ferricytochrome b5 + 2 H2O (R02222, EC 1.14.19.1). Catalysed by stearoyl-CoA desaturase (Delta-9 desaturase): NFX46_36490.
Links Stearoyl-CoA and Oleoyl-CoA. Stearoyl-CoA + NADPH + H+ + Oxygen <=> Oleoyl-CoA + NADP+ + 2 H2O (R12048, EC 1.14.19.-). Catalysed by NADPH-dependent stearoyl-CoA 9-desaturase: NFX46_21615; stearoyl-CoA 9-desaturase NADPH oxidoreductase: NFX46_21610.

Modules complete in this genome
beta-Oxidation, acyl-CoA synthesis (M00086)
beta-Oxidation (M00087)
